# Cardiolipin Biosynthesis CL(13:0/i-15:0/i-17:0/20:0) (PW199633)

Organism: Homo sapiens
Category: Metabolic

## Summary
Cardiolipin (CL) is an important component of the inner mitochondrial membrane where it constitutes about 20% of the total lipid composition. It is essential for the optimal function of numerous enzymes that are involved in mitochondrial energy metabolism (Wikipedia). Cardiolipin biosynthesis occurs mainly in the mitochondria, but there also exists an alternative synthesis route for CDP-diacylglycerol that takes place in the endoplasmic reticulum. This second route may supplement this pathway. All membrane-localized enzymes are coloured dark green in the image. First, dihydroxyacetone phosphate (or glycerone phosphate) from glycolysis is used by the cytosolic enzyme glycerol-3-phosphate dehydrogenase [NAD(+)] to synthesize sn-glycerol 3-phosphate. Second, the mitochondrial outer membrane enzyme glycerol-3-phosphate acyltransferase esterifies an acyl-group to the sn-1 position of sn-glycerol 3-phosphate to form 1-acyl-sn-glycerol 3-phosphate (lysophosphatidic acid or LPA). Third, the enzyme 1-acyl-sn-glycerol-3-phosphate acyltransferase converts LPA into phosphatidic acid (PA or 1,2-diacyl-sn-glycerol 3-phosphate) by esterifying an acyl-group to the sn-2 position of the glycerol backbone. PA is then transferred to the inner mitochondrial membrane to continue cardiolipin synthesis. Fourth, magnesium-dependent phosphatidate cytidylyltransferase catalyzes the conversion of PA into CDP-diacylglycerol. Fifth, CDP-diacylglycerol--glycerol-3-phosphate 3-phosphatidyltransferase synthesizes phosphatidylglycerophosphate (PGP). Sixth, phosphatidylglycerophosphatase and protein-tyrosine phosphatase dephosphorylates PGP to form phosphatidylglycerol (PG). Last, cardiolipin synthase catalyzes the synthesis of cardiolipin by transferring a phosphatidyl group from a second CDP-diacylglycerol to PG. It requires a divalent metal cation cofactor.

## Proteins
Glycerol-3-phosphate dehydrogenase [NAD(+)], cytoplasmic (GPD1, P21695); 1-Acyl-sn-glycerol-3-phosphate acyltransferase epsilon (AGPAT5, Q9NUQ2); Phosphatidate cytidylyltransferase 2 (CDS2, O95674); CDP-diacylglycerol--glycerol-3-phosphate 3-phosphatidyltransferase, mitochondrial (PGS1, Q32NB8); Phosphatidylglycerophosphatase and protein-tyrosine phosphatase 1 (PTPMT1, Q8WUK0); Glycerol-3-phosphate acyltransferase

## Genes in the diagram
GPAM

## Metabolites
Coenzyme A; Cytidine monophosphate; Cytidine triphosphate; Dihydroxyacetone phosphate; Glycerol 3-phosphate; Hydrogen Ion; Isopentadecanoyl-CoA; NAD; NADH; PG(16:0/16:0); Phosphate; Pyrophosphate; Tridecanoyl-CoA; Water

## Reactions among these elements
1. Dihydroxyacetone phosphate + NADH => Glycerol 3-phosphate + NAD; catalysed by Glycerol-3-phosphate dehydrogenase [NAD(+)], cytoplasmic (GPD1)

## References
PMID 16678169, PMID 21173190, PMID 22409430, PMID 18238778, PMID 16460752